One subsystem of NT5052 (franciscozorrilla/melanie_screen_GEMs), a genome-scale metabolic model of an organism or community that the file does not name: 107 reactions and 89 genes.
The model file names no subsystems; reactions are grouped by the subsystem or pathway that their identifiers have in BiGG, VMH, KEGG or MetaCyc, so a group may be only a fragment of its pathway.

1. 4-amino-4-deoxychorismate synthase, EC 2.6.1.85
   Chorismate + L-Glutamine -> 4-amino-4-deoxychorismate + L-Glutamate  (cytosol)
   Genes: NZ_JADNLF010000007_1_43 or NZ_JADNLF010000011_1_7 or (NZ_JADNLF010000007_1_43 and NZ_JADNLF010000011_1_7)

2. 4-aminobenzoate synthase, EC 4.1.3.38
   4-amino-4-deoxychorismate -> 4-Aminobenzoate + H+ + Pyruvate  (cytosol)
   Genes: NZ_JADNLF010000004_1_104

3. Dihydropteroate synthase, EC 2.5.1.15
   4-Aminobenzoate + 6-hydroxymethyl-dihydropterin pyrophosphate -> Dihydropteroate + Diphosphate  (cytosol)
   Genes: NZ_JADNLF010000005_1_68

4. Dihydrofolate synthase, EC 6.3.2.17
   ATP + Dihydropteroate + L-Glutamate -> ADP + 7,8-Dihydrofolate + H+ + Phosphate  (cytosol)
   Genes: NZ_JADNLF010000012_1_6

5. Dihydrofolate reductase, EC 1.5.1.3
   7,8-Dihydrofolate + H+ + NADPH <-> NADP+ + 5,6,7,8-Tetrahydrofolate  (cytosol)
   Genes: NZ_JADNLF010000010_1_51

6. 1-deoxy-D-xylulose 5-phosphate synthase, EC 2.2.1.7
   Glyceraldehyde 3-phosphate + H+ + Pyruvate -> CO2 + 1-deoxy-D-xylulose 5-phosphate  (cytosol)
   Genes: NZ_JADNLF010000006_1_31 or NZ_JADNLF010000007_1_115

7. 1-deoxy-D-xylulose reductoisomerase, EC 1.1.1.267
   1-deoxy-D-xylulose 5-phosphate + H+ + NADPH -> 2-C-methyl-D-erythritol 4-phosphate + NADP+  (cytosol)
   Genes: NZ_JADNLF010000010_1_96

8. 2-C-methyl-D-erythritol 4-phosphate cytidylyltransferase, EC 2.7.7.60
   2-C-methyl-D-erythritol 4-phosphate + CTP + H+ -> 4-(cytidine 5'-diphospho)-2-C-methyl-D-erythritol + Diphosphate  (cytosol)
   Genes: NZ_JADNLF010000002_1_94

9. 4-(cytidine 5'-diphospho)-2-C-methyl-D-erythritol kinase, EC 2.7.1.148
   4-(cytidine 5'-diphospho)-2-C-methyl-D-erythritol + ATP -> 2-phospho-4-(cytidine 5'-diphospho)-2-C-methyl-D-erythritol + ADP + H+  (cytosol)
   Genes: NZ_JADNLF010000009_1_118

10. 2-C-methyl-D-erythritol 2,4-cyclodiphosphate synthase, EC 4.6.1.12
   2-phospho-4-(cytidine 5'-diphospho)-2-C-methyl-D-erythritol -> 2-C-methyl-D-erythritol 2,4-cyclodiphosphate + CMP  (cytosol)
   Genes: NZ_JADNLF010000002_1_45

11. 2C-methyl-D-erythritol 2,4 cyclodiphosphate dehydratase
   2-C-methyl-D-erythritol 2,4-cyclodiphosphate + 2 Flavodoxin reduced + H+ -> 2 Flavodoxin semi oxidized + 1-hydroxy-2-methyl-2-(E)-butenyl 4-diphosphate + H2O  (cytosol)
   Genes: NZ_JADNLF010000009_1_168 or NZ_JADNLF010000016_1_44

12. 1-hydroxy-2-methyl-2-(E)-butenyl 4-diphosphate reductase (dmpp), EC 1.17.1.2
   H+ + 1-hydroxy-2-methyl-2-(E)-butenyl 4-diphosphate + NADH -> Dimethylallyl diphosphate + H2O + NAD+  (cytosol)
   Genes: NZ_JADNLF010000008_1_130 or NZ_JADNLF010000010_1_38

13. Dimethylallyltranstransferase, EC 2.5.1.1
   Dimethylallyl diphosphate + Isopentenyl diphosphate -> Geranyl diphosphate + Diphosphate  (cytosol)
   Genes: NZ_JADNLF010000001_1_30 or NZ_JADNLF010000010_1_41

14. Geranyltranstransferase, EC 2.5.1.10
   Geranyl diphosphate + Isopentenyl diphosphate -> Farnesyl diphosphate + Diphosphate  (cytosol)
   Genes: NZ_JADNLF010000001_1_30 or NZ_JADNLF010000010_1_41

15. Octaprenyl pyrophosphate synthase, EC 2.5.1.90
   Farnesyl diphosphate + 5 Isopentenyl diphosphate -> All-trans-Octaprenyl diphosphate + 5 Diphosphate  (cytosol)
   Genes: NZ_JADNLF010000001_1_30

16. 1,4-dihydroxy-2-naphthoate octaprenyltransferase
   1,4-Dihydroxy-2-naphthoate + All-trans-Octaprenyl diphosphate -> 2-Demethylmenaquinone 8 + CO2 + H+ + Diphosphate  (cytosol)
   Genes: NZ_JADNLF010000010_1_81

17. 1,4-dihydroxy-2-naphthoate octaprenyltransferase, EC 2.5.1.74
   1,4-Dihydroxy-2-naphthoate + H+ + All-trans-Octaprenyl diphosphate -> 2-Demethylmenaquinol 8 + CO2 + Diphosphate  (cytosol)
   Genes: NZ_JADNLF010000002_1_145 or NZ_JADNLF010000010_1_81

18. S-adenosylmethione:2-demthylmenaquinole methyltransferase (menaquinone 8), EC 2.1.1.163
   2-Demethylmenaquinol 8 + S-Adenosyl-L-methionine -> S-Adenosyl-L-homocysteine + H+ + Menaquinol 8  (cytosol)
   Genes: NZ_JADNLF010000002_1_180

19. Undecaprenyl diphosphate synthase, EC 2.5.1, 2.5.1.31, 2.5.1.
   Farnesyl diphosphate + 8 Isopentenyl diphosphate -> 8 Diphosphate + Undecaprenyl diphosphate  (cytosol)
   Genes: NZ_JADNLF010000005_1_25

20. Isopentenyl-diphosphate D-isomerase, EC 5.3.3.2
   Isopentenyl diphosphate <-> Dimethylallyl diphosphate  (cytosol)
   Genes: NZ_JADNLF010000002_1_120

21. 1-hydroxy-2-methyl-2-(E)-butenyl 4-diphosphate reductase (ipdp), EC 1.17.1.2
   H+ + 1-hydroxy-2-methyl-2-(E)-butenyl 4-diphosphate + NADH -> H2O + Isopentenyl diphosphate + NAD+  (cytosol)
   Genes: NZ_JADNLF010000008_1_130 or NZ_JADNLF010000010_1_38

22. Pyridoxine 5'-phosphate synthase
   1-deoxy-D-xylulose 5-phosphate + NAD+ + O-Phospho-4-hydroxy-L-threonine -> CO2 + H+ + 2 H2O + NADH + Pyridoxine 5'-phosphate + Phosphate  (cytosol)
   Genes: NZ_JADNLF010000002_1_89 or NZ_JADNLF010000008_1_102 or (NZ_JADNLF010000002_1_89 and NZ_JADNLF010000008_1_102)

23. Pyridoxine 5'-phosphate oxidase, EC 1.4.3.5
   O2 + Pyridoxine 5'-phosphate -> Hydrogen peroxide + Pyridoxal 5'-phosphate  (cytosol)
   Genes: NZ_JADNLF010000018_1_36

24. D-alanine transaminase
   D-Alanine + Pyridoxal 5'-phosphate -> Pyridoxamine 5'-phosphate + Pyruvate  (cytosol)
   Genes: NZ_JADNLF010000003_1_139

25. Hypothetical enyme, EC 3.1.3.74
   H2O + Pyridoxamine 5'-phosphate -> Phosphate + Pyridoxamine  (cytosol)

26. Pyridoxamine 5'-phosphate oxidase, EC 1.4.3.5
   H2O + O2 + Pyridoxamine 5'-phosphate -> Hydrogen peroxide + Ammonium + Pyridoxal 5'-phosphate  (cytosol)
   Genes: NZ_JADNLF010000018_1_36

27. Alanine transaminase
   L-Alanine + Pyridoxal 5'-phosphate -> Pyridoxamine 5'-phosphate + Pyruvate  (cytosol)
   Genes: NZ_JADNLF010000003_1_139

28. Pyridoxal 5-phosphate phosphatase, EC 3.1.3.74
   H2O + Pyridoxal 5'-phosphate -> Phosphate + Pyridoxal  (cytosol)
   Genes: NZ_JADNLF010000005_1_190

29. Pyridoxal kinase, EC 2.7.1.35
   ATP + Pyridoxal -> ADP + H+ + Pyridoxal 5'-phosphate  (cytosol)

30. Pyridoxine 5-phosphate phosphatase, EC 3.1.3.74
   H2O + Pyridoxine 5'-phosphate -> Phosphate + Pyridoxine  (cytosol)
   Genes: NZ_JADNLF010000005_1_190

31. Thiazole phosphate synthesis
   ATP + L-Cysteine + 1-deoxy-D-xylulose 5-phosphate + L-Tyrosine -> 4-Methyl-5-(2-phosphoethyl)-thiazole + L-Alanine + AMP + CO2 + H+ + H2O + Diphosphate + 4-Hydroxy-benzyl alcohol  (cytosol)
   Genes: NZ_JADNLF010000005_1_75 or (NZ_JADNLF010000003_1_105 and NZ_JADNLF010000003_1_107) or (NZ_JADNLF010000002_1_93 and NZ_JADNLF010000003_1_105 and NZ_JADNLF010000003_1_107) or (NZ_JADNLF010000003_1_103 and NZ_JADNLF010000003_1_105 and NZ_JADNLF010000003_1_107)

32. Thiamine-phosphate diphosphorylase, EC 2.5.1.3
   2-Methyl-4-amino-5-hydroxymethylpyrimidine diphosphate + 4-Methyl-5-(2-phosphoethyl)-thiazole + H+ -> Diphosphate + Thiamin monophosphate  (cytosol)
   Genes: NZ_JADNLF010000003_1_104 or NZ_JADNLF010000003_1_110

33. Thiamine-phosphate kinase, EC 2.7.4.16
   ATP + Thiamin monophosphate -> ADP + Thiamine diphosphate  (cytosol)
   Genes: NZ_JADNLF010000010_1_130

34. Acidphosphatase, EC 3.1.3.2
   2 H2O + Thiamine diphosphate -> H+ + 2 Phosphate + Thiamin  (cytosol)

35. Thiazole phosphate synthesis
   ATP + Dehydroglycine + 1-deoxy-D-xylulose 5-phosphate + H+ + IscS with bound sulfur + NADPH -> 4-Methyl-5-(2-phosphoethyl)-thiazole + AMP + CO2 + 2 H2O + IscS sulfur acceptor protein + NADP+ + Diphosphate  (cytosol)
   Genes: NZ_JADNLF010000003_1_107 or (NZ_JADNLF010000003_1_103 and NZ_JADNLF010000003_1_107) or (NZ_JADNLF010000003_1_104 and NZ_JADNLF010000003_1_108)

36. ISC Cysteine desulfuration
   L-Cysteine + IscS sulfur acceptor protein -> L-Alanine + IscS with bound sulfur  (cytosol)

37. O-Phospho-4-hydroxy-L-threonine:2-oxoglutarate aminotransferase, EC 2.6.1.52
   L-Glutamate + 2-Oxo-3-hydroxy-4-phosphobutanoate <-> 2-Oxoglutarate + O-Phospho-4-hydroxy-L-threonine  (cytosol)
   Genes: NZ_JADNLF010000003_1_280

38. 4-Hydroxy-L-threonine synthase, EC 4.2.3.1
   H2O + O-Phospho-4-hydroxy-L-threonine -> 4-Hydroxy-L-threonine + Phosphate  (cytosol)
   Genes: NZ_JADNLF010000016_1_51

39. 4-Hydroxy-L-threonine kinase, EC 2.7.1
   4-Hydroxy-L-threonine + ATP -> ADP + H+ + O-Phospho-4-hydroxy-L-threonine  (cytosol)

40. 4-amino-2-methyl-5-phosphomethylpyrimidine synthetase
   5-amino-1-(5-phospho-D-ribosyl)imidazole + H2O -> 4-Amino-2-methyl-5-phosphomethylpyrimidine + 2 Formate + 4 H+  (cytosol)
   Genes: NZ_JADNLF010000003_1_106

41. Phosphomethylpyrimidine kinase, EC 2.7.4.7
   4-Amino-2-methyl-5-phosphomethylpyrimidine + ATP -> 2-Methyl-4-amino-5-hydroxymethylpyrimidine diphosphate + ADP  (cytosol)
   Genes: NZ_JADNLF010000003_1_110

42. 4-amino-2-methyl-5-phosphomethylpyrimidine synthetase
   5-amino-1-(5-phospho-D-ribosyl)imidazole + H2O + NAD+ -> 4-Amino-2-methyl-5-phosphomethylpyrimidine + 2 Formate + 3 H+ + NADH  (cytosol)
   Genes: NZ_JADNLF010000003_1_106

43. Aspartate 1-decarboxylase, EC 4.1.1.15
   L-Aspartate + H+ -> Beta-Alanine + CO2  (cytosol)
   Genes: NZ_JADNLF010000002_1_249

44. Pantothenate synthase, EC 6.3.2.1
   Beta-Alanine + ATP + (R)-Pantoate -> AMP + H+ + (R)-Pantothenate + Diphosphate  (cytosol)
   Genes: NZ_JADNLF010000002_1_248

45. Pantothenate kinase, EC 2.7.1.33
   ATP + (R)-Pantothenate -> D-4'-Phosphopantothenate + ADP + H+  (cytosol)
   Genes: NZ_JADNLF010000008_1_110 or NZ_JADNLF010000008_1_131 or NZ_JADNLF010000013_1_51

46. Phosphopantothenate-cysteine ligase, EC 6.3.2.5
   D-4'-Phosphopantothenate + CTP + L-Cysteine -> N-((R)-4-Phosphopantothenoyl)-L-cysteine + CMP + H+ + Diphosphate  (cytosol)
   Genes: NZ_JADNLF010000012_1_11

47. Phosphopantothenoylcysteine decarboxylase, EC 4.1.1.36
   N-((R)-4-Phosphopantothenoyl)-L-cysteine + H+ -> CO2 + Pantetheine 4'-phosphate  (cytosol)
   Genes: NZ_JADNLF010000012_1_11

48. Pantetheine-phosphate adenylyltransferase, EC 2.7.7.3
   ATP + H+ + Pantetheine 4'-phosphate -> Dephospho-CoA + Diphosphate  (cytosol)
   Genes: NZ_JADNLF010000001_1_190

49. Dephospho-CoA kinase, EC 2.7.1.24
   ATP + Dephospho-CoA -> ADP + CoA + H+  (cytosol)
   Genes: NZ_JADNLF010000006_1_162

50. L-aspartate oxidase
   L-Aspartate + Ubiquinone-8 -> H+ + Iminoaspartate + Ubiquinol-8  (cytosol)
   Genes: NZ_JADNLF010000001_1_88

51. Quinolinate synthase, EC 2.5.1.72
   Dihydroxyacetone phosphate + Iminoaspartate -> 2 H2O + Phosphate + Quinolinate  (cytosol)
   Genes: NZ_JADNLF010000001_1_67

52. Nicotinate-nucleotide diphosphorylase (carboxylating), EC 2.4.2.19
   2 H+ + 5-Phospho-alpha-D-ribose 1-diphosphate + Quinolinate -> CO2 + Nicotinate D-ribonucleotide + Diphosphate  (cytosol)
   Genes: NZ_JADNLF010000011_1_95

53. L-aspartate oxidase
   L-Aspartate + Menaquinone 8 -> H+ + Iminoaspartate + Menaquinol 8  (cytosol)
   Genes: NZ_JADNLF010000001_1_88

54. L-aspartate oxidase, EC 1.5.99
   L-Aspartate + Fumarate -> H+ + Iminoaspartate + Succinate  (cytosol)
   Genes: NZ_JADNLF010000001_1_88

55. L-aspartate oxidase, EC 1.4.3.16
   L-Aspartate + O2 -> H+ + Hydrogen peroxide + Iminoaspartate  (cytosol)
   Genes: NZ_JADNLF010000001_1_88

56. Biotin synthase, EC 2.8.1.6
   Dethiobiotin + 2 Sulfur <-> Biotin + Hydrogen sulfide  (cytosol)

57. 3,4-Dihydroxy-2-butanone-4-phosphate synthase, EC 4.1.99.12
   D-Ribulose 5-phosphate -> 3,4-dihydroxy-2-butanone 4-phosphate + Formate + H+  (cytosol)
   Genes: NZ_JADNLF010000014_1_105

58. Riboflavin synthase, EC 2.5.1.78
   4-(1-D-Ribitylamino)-5-aminouracil + 3,4-dihydroxy-2-butanone 4-phosphate -> 6,7-Dimethyl-8-(1-D-ribityl)lumazine + 2 H2O + Phosphate  (cytosol)
   Genes: NZ_JADNLF010000002_1_209 or (NZ_JADNLF010000002_1_209 and NZ_JADNLF010000011_1_109)

59. Riboflavin synthase, EC 2.5.1.9
   2 6,7-Dimethyl-8-(1-D-ribityl)lumazine -> 4-(1-D-Ribitylamino)-5-aminouracil + Riboflavin  (cytosol)
   Genes: NZ_JADNLF010000002_1_209 or (NZ_JADNLF010000002_1_209 and NZ_JADNLF010000011_1_109)

60. Riboflavin kinase, EC 2.7.1.26
   ATP + Riboflavin -> ADP + FMN + H+  (cytosol)
   Genes: NZ_JADNLF010000001_1_397

61. FMN adenylyltransferase, EC 2.7.7.2
   ATP + FMN + H+ -> FAD + Diphosphate  (cytosol)
   Genes: NZ_JADNLF010000001_1_397

62. FMN reductase, EC 1.5.1.42
   FMN + H+ + NADH -> Reduced FMN + NAD+  (cytosol)
   Genes: NZ_JADNLF010000010_1_35

63. 2 3 dihydroxybenzoylserine hydrolase
   2,3-dihydroxybenzoylserine + H2O -> 2,3-Dihydroxybenzoate + H+ + L-Serine  (cytosol)

64. 2,3-dihydroxybenzoate adenylate synthase, EC 2.7.7.58
   2,3-Dihydroxybenzoate + ATP -> (2,3-Dihydroxybenzoyl)adenylate + Diphosphate  (cytosol)

65. Enterochelin synthase
   3 (2,3-Dihydroxybenzoyl)adenylate + 3 L-seryl-AMP -> 6 AMP + Enterochelin + 9 H+  (cytosol)

66. (L-seryl)adenylate synthase
   ATP + H+ + L-Serine <-> Diphosphate + L-seryl-AMP  (cytosol)

67. Erythrose 4-phosphate dehydrogenase, EC 1.2.1.72
   D-Erythrose 4-phosphate + H2O + NAD+ <-> 4-Phospho-D-erythronate + 2 H+ + NADH  (cytosol)
   Genes: NZ_JADNLF010000002_1_220

68. Erythronate 4-phosphate (4per) dehydrogenase, EC 1.1.1.290
   4-Phospho-D-erythronate + NAD+ <-> H+ + NADH + 2-Oxo-3-hydroxy-4-phosphobutanoate  (cytosol)
   Genes: NZ_JADNLF010000003_1_279 or NZ_JADNLF010000005_1_182

69. GDP diphosphokinase, EC 2.7.6.5
   ATP + GDP -> AMP + H+ + Guanosine 3',5'-bis(diphosphate)  (cytosol)
   Genes: NZ_JADNLF010000007_1_61 or NZ_JADNLF010000009_1_122

70. Guanosine-3',5'-bis(diphosphate) 3'-diphosphatase, EC 3.1.7.2
   H2O + Guanosine 3',5'-bis(diphosphate) -> GDP + Diphosphate  (cytosol)
   Genes: NZ_JADNLF010000007_1_61 or NZ_JADNLF010000008_1_123

71. Glutathione oxidoreductase, EC 1.8.1.7
   Oxidized glutathione + H+ + NADPH <-> 2 Reduced glutathione + NADP+  (cytosol)
   Genes: NZ_JADNLF010000009_1_108

72. GTP cyclohydrolase I, EC 3.5.4.16
   GTP + H2O -> 2-Amino-4-hydroxy-6-(erythro-1,2,3-trihydroxypropyl)dihydropteridine triphosphate + Formate + H+  (cytosol)
   Genes: NZ_JADNLF010000002_1_101 or NZ_JADNLF010000012_1_60

73. Dihydroneopterin triphosphate pyrophosphatase, EC 3.6.1.67
   2-Amino-4-hydroxy-6-(erythro-1,2,3-trihydroxypropyl)dihydropteridine triphosphate + H2O -> Dihydroneopterin monophosphate + H+ + Diphosphate  (cytosol)
   Genes: NZ_JADNLF010000001_1_355 or NZ_JADNLF010000002_1_18

74. Dihydroneopterin monophosphate dephosphorylase, EC 3.6.1.-
   Dihydroneopterin monophosphate + H2O -> Dihydroneopterin + Phosphate  (cytosol)
   Genes: NZ_JADNLF010000002_1_18 or NZ_JADNLF010000004_1_218

75. Dihydroneopterin aldolase reversible, EC 4.1.2.25
   Dihydroneopterin <-> 6-hydroxymethyl dihydropterin + Glycolaldehyde  (cytosol)
   Genes: NZ_JADNLF010000007_1_174 or NZ_JADNLF010000008_1_19

76. 6-hydroxymethyl-dihydropterin pyrophosphokinase, EC 2.7.6.3
   6-hydroxymethyl dihydropterin + ATP -> 6-hydroxymethyl-dihydropterin pyrophosphate + AMP + H+  (cytosol)
   Genes: NZ_JADNLF010000001_1_113

77. GTP cyclohydrolase II (25drapp), EC 3.5.4.25
   GTP + 3 H2O -> 2,5-Diamino-6-(ribosylamino)-4-(3H)-pyrimidinone 5'-phosphate + Formate + 2 H+ + Diphosphate  (cytosol)
   Genes: NZ_JADNLF010000014_1_105

78. Diaminohydroxyphosphoribosylaminopryrimidine deaminase (25drapp), EC 3.5.4.26
   2,5-Diamino-6-(ribosylamino)-4-(3H)-pyrimidinone 5'-phosphate + H+ + H2O -> 5-Amino-6-(5'-phosphoribosylamino)uracil + Ammonium  (cytosol)
   Genes: NZ_JADNLF010000005_1_23 or NZ_JADNLF010000019_1_16

79. 5-amino-6-(5-phosphoribosylamino)uracil reductase, EC 1.1.1.193
   5-Amino-6-(5'-phosphoribosylamino)uracil + H+ + NADPH -> 5-Amino-6-(5'-phosphoribitylamino)uracil + NADP+  (cytosol)
   Genes: NZ_JADNLF010000002_1_209 or NZ_JADNLF010000005_1_23

80. Pyrimidine phosphatase, EC 3.1.3.-
   5-Amino-6-(5'-phosphoribitylamino)uracil + H2O -> 4-(1-D-Ribitylamino)-5-aminouracil + Phosphate  (cytosol)
   Genes: NZ_JADNLF010000002_1_209

81. GTP diphosphokinase, EC 2.7.6.5
   ATP + GTP -> AMP + Guanosine 3'-diphosphate 5'-triphosphate + H+  (cytosol)
   Genes: NZ_JADNLF010000007_1_61 or NZ_JADNLF010000009_1_122

82. Guanosine 3'-diphosphate 5'-triphosphate 3'-diphosphatase, EC 3.1.7.2
   Guanosine 3'-diphosphate 5'-triphosphate + H2O -> GTP + Diphosphate  (cytosol)
   Genes: NZ_JADNLF010000007_1_61 or NZ_JADNLF010000008_1_123

83. Hydroxyethylthiazole kinase, EC 2.7.1.50
   4-Methyl-5-(2-hydroxyethyl)-thiazole + ATP -> 4-Methyl-5-(2-phosphoethyl)-thiazole + ADP + H+  (cytosol)

84. Hydroxymethylpyrimidine kinase (ATP), EC 2.7.1.49
   4-Amino-5-hydroxymethyl-2-methylpyrimidine + ATP -> 4-Amino-2-methyl-5-phosphomethylpyrimidine + ADP + H+  (cytosol)
   Genes: NZ_JADNLF010000003_1_110

85. Lipoyl(octanoyl) transferase
   H+ + Octanoyl-ACP (n-C8:0ACP) -> Acyl carrier protein + Octanoate (protein bound)  (cytosol)
   Genes: NZ_JADNLF010000003_1_254

86. Lipoate synthase
   [4Fe-4S] iron-sulfur cluster + 2 S-Adenosyl-L-methionine + H+ + NAD+ + Octanoate (protein bound) -> [2Fe-2S] iron-sulfur cluster + 2 5'-Deoxyadenosine + 2 Fe2+ + Lipoate (protein bound) + 2 L-Methionine + NADH  (cytosol)
   Genes: NZ_JADNLF010000007_1_151

87. Biotin synthase
   [2Fe-2S] iron-sulfur cluster + S-Adenosyl-L-methionine + Dethiobiotin -> [2Fe-1S] desulfurated iron-sulfur cluster + Biotin + 5'-Deoxyadenosine + H+ + L-Methionine  (cytosol)

88. SUF [2Fe-2S] regeneration
   [2Fe-1S] desulfurated iron-sulfur cluster + ATP + H2O + SufBCD scaffold complex + SufSE with bound sulfur -> ADP + 5 H+ + Phosphate + SufBCD with bound [2Fe-2S] cluster + SufSE sulfur acceptor complex  (cytosol)
   Genes: (NZ_JADNLF010000001_1_402 and NZ_JADNLF010000005_1_158 and NZ_JADNLF010000005_1_159) or (NZ_JADNLF010000001_1_402 and NZ_JADNLF010000005_1_157 and NZ_JADNLF010000005_1_158 and NZ_JADNLF010000005_1_159) or (NZ_JADNLF010000001_1_402 and NZ_JADNLF010000005_1_158 and NZ_JADNLF010000005_1_159 and NZ_JADNLF010000005_1_160) or (NZ_JADNLF010000001_1_402 and NZ_JADNLF010000005_1_157 and NZ_JADNLF010000005_1_158 and NZ_JADNLF010000005_1_159 and NZ_JADNLF010000005_1_160)

89. SUF [2Fe-2S] Synthesis II
   ATP + FADH2 + 2 Fe2+ + H2O + SufBCD with bound [2Fe-2S] cluster + 2 SufSE with bound sulfur -> ADP + FAD + 7 H+ + Phosphate + SufBCD with two bound [2Fe-2S] clusters + 2 SufSE sulfur acceptor complex  (cytosol)
   Genes: (NZ_JADNLF010000001_1_402 and NZ_JADNLF010000005_1_158 and NZ_JADNLF010000005_1_159) or (NZ_JADNLF010000001_1_402 and NZ_JADNLF010000005_1_157 and NZ_JADNLF010000005_1_158 and NZ_JADNLF010000005_1_159) or (NZ_JADNLF010000001_1_402 and NZ_JADNLF010000005_1_158 and NZ_JADNLF010000005_1_159 and NZ_JADNLF010000005_1_160) or (NZ_JADNLF010000001_1_402 and NZ_JADNLF010000005_1_157 and NZ_JADNLF010000005_1_158 and NZ_JADNLF010000005_1_159 and NZ_JADNLF010000005_1_160)

90. SUF [4Fe-4S] Reduction
   FADH2 + 2 H+ + SufBCD with two bound [2Fe-2S] clusters -> FAD + SufBCD with bound [4Fe-4S] cluster  (cytosol)
   Genes: (NZ_JADNLF010000005_1_158 and NZ_JADNLF010000005_1_159) or (NZ_JADNLF010000005_1_158 and NZ_JADNLF010000005_1_159 and NZ_JADNLF010000005_1_160)

91. SUF [4Fe-4S] Transfer
   4 H+ + SufBCD with bound [4Fe-4S] cluster -> [4Fe-4S] iron-sulfur cluster + SufBCD scaffold complex  (cytosol)
   Genes: NZ_JADNLF010000005_1_158 and NZ_JADNLF010000005_1_159 and NZ_JADNLF010000005_1_160

92. Iron-sulfur cluster damage (peroxide, spontaneous)
   2 [4Fe-4S] iron-sulfur cluster + 2 H+ + Hydrogen peroxide -> 2 [3Fe-4S] damaged iron-sulfur cluster + 2 Fe3+ + 2 H2O  (cytosol)
   Genes: none (spontaneous)

93. Iron-sulfur cluster repair
   [3Fe-4S] damaged iron-sulfur cluster + Fe2+ -> [4Fe-4S] iron-sulfur cluster  (cytosol)
   Genes: NZ_JADNLF010000001_1_442

94. SUF Cysteine desulfuration
   L-Cysteine + SufSE sulfur acceptor complex -> L-Alanine + SufSE with bound sulfur  (cytosol)
   Genes: NZ_JADNLF010000001_1_402 or (NZ_JADNLF010000001_1_402 and NZ_JADNLF010000005_1_157)

95. SUF [2Fe-2S] Transfer
   4 H+ + SufBCD with bound [2Fe-2S] cluster -> [2Fe-2S] iron-sulfur cluster + SufBCD scaffold complex  (cytosol)
   Genes: NZ_JADNLF010000005_1_158 and NZ_JADNLF010000005_1_159 and NZ_JADNLF010000005_1_160

96. 5'-deoxyadenosine nuclosidase
   5'-Deoxyadenosine + H2O -> 5'-deoxyribose + Adenine  (cytosol)
   Genes: NZ_JADNLF010000001_1_236

97. 3-methyl-2-oxobutanoate hydroxymethyltransferase, EC 2.1.2.11
   3-Methyl-2-oxobutanoate + H2O + 5,10-Methylenetetrahydrofolate -> 2-Dehydropantoate + 5,6,7,8-Tetrahydrofolate  (cytosol)
   Genes: NZ_JADNLF010000009_1_125

98. 2-dehydropantoate 2-reductase, EC 1.1.1.169
   2-Dehydropantoate + H+ + NADPH -> NADP+ + (R)-Pantoate  (cytosol)

99. NAD diphosphatase, EC 3.6.1.9
   H2O + NAD+ -> AMP + 2 H+ + NMN  (cytosol)
   Genes: NZ_JADNLF010000003_1_34 or NZ_JADNLF010000011_1_79

100. Nicotinamide-nucleotide adenylyltransferase, EC 2.7.7.18
   ATP + H+ + NMN -> NAD+ + Diphosphate  (cytosol)
   Genes: NZ_JADNLF010000010_1_105

101. NAD kinase, EC 2.7.1.23
   ATP + NAD+ -> ADP + H+ + NADP+  (cytosol)
   Genes: NZ_JADNLF010000002_1_88

102. NAD nucleosidase, EC 3.5.1.-
   H2O + NAD+ -> ADPribose + H+ + Nicotinamide  (cytosol)

103. Nicotinamidase, EC 3.5.1.19
   H2O + Nicotinamide -> Nicotinate + Ammonium  (cytosol)

104. NAD synthase (nh3), EC 6.3.1.5
   ATP + Deamino-NAD+ + Ammonium -> AMP + H+ + NAD+ + Diphosphate  (cytosol)
   Genes: NZ_JADNLF010000004_1_169

105. Naphthoate synthase, EC 4.1.3.36
   O-Succinylbenzoyl-CoA -> CoA + 1,4-Dihydroxy-2-naphthoate  (cytosol)

106. Octanoate non-lipoylated apo domain ligase
   ATP + H+ + Octanoate (n-C8:0) -> AMP + Octanoate (protein bound) + Diphosphate  (cytosol)
   Genes: NZ_JADNLF010000016_1_41

107. Tyrosine lyase, EC 4.1.99.19
   S-Adenosyl-L-methionine + NADPH + L-Tyrosine -> P-Cresol + 5'-Deoxyadenosine + Dehydroglycine + H+ + L-Methionine + NADP+  (cytosol)
   Genes: NZ_JADNLF010000003_1_105

Subsystem: Cofactor and Prosthetic Group Biosynthesis